One subsystem of C_perfringens_S107 (behzadk/ParaGEM), a genome-scale metabolic model of an organism or community that the file does not name: 3 reactions and 4 genes.
The model file names no subsystems; reactions are grouped by the subsystem or pathway that their identifiers have in BiGG, VMH, KEGG or MetaCyc, so a group may be only a fragment of its pathway.

- ATP + H2O + Cellobiose => ADP + D-Glucose 6-phosphate + D-Glucose + H+ in the cytosol. Beta-glucoside kinase, encoded by ABG82245_1.
- H2O + Maltose => 2 D-Glucose in the cytosol. Alpha glucosidase (EC 3.2.1.20), encoded by ABG82409_1 or ABG84943_1.
- Maltose + Phosphate => D-Glucose + Beta D Glucose 1 phosphate in the cytosol. Maltose phosphorylase (EC 2.4.1.8), encoded by ABG83429_1.

Subsystem: Starch and sucrose metabolism